output_pathwaytools_HS (PaulineGHG/aucomana): L-proline biosynthesis I
Organism: an organism or community that the file does not name
4 reactions and 3 genes.

- L-glutamate + ATP -> γ-L-glutamyl 5-phosphate + ADP in the cytosol. glutamate 5-kinase, encoded by EcHS_A0269.
- γ-L-glutamyl 5-phosphate + NADPH + H+ -> NADP+ + L-glutamate-5-semialdehyde + phosphate in the cytosol. gamma-glutamyl phosphate reductase, encoded by EcHS_A0270.
- H+ + H2O + (S)-1-pyrroline-5-carboxylate <-> L-glutamate-5-semialdehyde in the cytosol. L-glutamate 5-semialdehyde dehydratase (spontaneous), no gene assigned.
- (S)-1-pyrroline-5-carboxylate + NAD(P)H + 2 H+ -> L-proline + NAD(P)+ in the cytosol. pyrroline-5-carboxylate reductase, encoded by EcHS_A0454.

Genes: EcHS_A0269, EcHS_A0270, EcHS_A0454